Ligilactobacillus_salivarius_MAG_02_testmultiplegenomes (TheMEMOLab/SalmonMicrobialGenomeAtlas_SMGA): Nucleotide salvage pathway
Organism: Ligilactobacillus salivarius
4 reactions and 6 genes.

1. Adenine Phosphoribosyltransferase, EC 2.4.2.7, 2.4.2.8
   Adenine + 5-Phospho-alpha-D-ribose 1-diphosphate → AMP + Diphosphate  (cytosol)
   Genes: Ligilactobacillus_salivarius_MAG_02__testmultiplegenomes.RAST.CDS.109

2. Guanine Phosphoribosyltransferase, EC 2.4.2.22, 2.4.2.7, 2.4.2.8
   Guanine + 5-Phospho-alpha-D-ribose 1-diphosphate → GMP + Diphosphate  (cytosol)
   Genes: Ligilactobacillus_salivarius_MAG_02__testmultiplegenomes.RAST.CDS.1864 or Ligilactobacillus_salivarius_MAG_02__testmultiplegenomes.RAST.CDS.1788

3. Hypoxanthine Phosphoribosyltransferase (Hypoxanthine), EC 2.4.2.8
   Hypoxanthine + 5-Phospho-alpha-D-ribose 1-diphosphate → IMP + Diphosphate  (cytosol)
   Genes: Ligilactobacillus_salivarius_MAG_02__testmultiplegenomes.RAST.CDS.1788 or Ligilactobacillus_salivarius_MAG_02__testmultiplegenomes.RAST.CDS.1864

4. uracil phosphoribosyltransferase, EC 2.4.2.9
   5-Phospho-alpha-D-ribose 1-diphosphate + uracil → Diphosphate + UMP  (cytosol)
   Genes: (Ligilactobacillus_salivarius_MAG_02__testmultiplegenomes.RAST.CDS.19 or Ligilactobacillus_salivarius_MAG_02__testmultiplegenomes.RAST.CDS.1507) and Ligilactobacillus_salivarius_MAG_02__testmultiplegenomes.RAST.CDS.1838

Genes: Ligilactobacillus_salivarius_MAG_02__testmultiplegenomes.RAST.CDS.109, Ligilactobacillus_salivarius_MAG_02__testmultiplegenomes.RAST.CDS.1864, Ligilactobacillus_salivarius_MAG_02__testmultiplegenomes.RAST.CDS.1788, Ligilactobacillus_salivarius_MAG_02__testmultiplegenomes.RAST.CDS.19, Ligilactobacillus_salivarius_MAG_02__testmultiplegenomes.RAST.CDS.1507, Ligilactobacillus_salivarius_MAG_02__testmultiplegenomes.RAST.CDS.1838